Pathway: Lipopolysaccharide biosynthesis - Cronobacter sakazakii ATCC 29544
KEGG pathway csj00540
Organism: Cronobacter sakazakii ATCC 29544 (Prokaryotes > Bacteria > Enterobacteria > Cronobacter)
The steps and any description are KEGG's general ones. This genome's genes are matched to them by orthology.
Class: Metabolism > Glycan biosynthesis and metabolism

KDO2-lipid A biosynthesis, Raetz pathway, LpxL-LpxM type (module M00060, complete in this genome)
1. UDP-N-acetyl-alpha-D-glucosamine => UDP-3-O-(3-hydroxytetradecanoyl)-N-acetylglucosamine. (3R)-3-Hydroxytetradecanoyl-[acyl-carrier protein] + UDP-N-acetyl-alpha-D-glucosamine <=> Acyl-carrier protein + UDP-3-O-(3-hydroxytetradecanoyl)-N-acetylglucosamine (R04567, EC 2.3.1.129). Catalysed by UDP-N-acetylglucosamine acyltransferase: CSK29544_00087.
2. UDP-3-O-(3-hydroxytetradecanoyl)-N-acetylglucosamine => UDP-3-O-(3-hydroxytetradecanoyl)-D-glucosamine. UDP-3-O-(3-hydroxytetradecanoyl)-N-acetylglucosamine + H2O <=> UDP-3-O-(3-hydroxytetradecanoyl)-D-glucosamine + Acetate (R04587, EC 3.5.1.108). Catalysed by UDP-3-O-[3-hydroxymyristoyl] N-acetylglucosamine deacetylase: CSK29544_00174.
3. UDP-3-O-(3-hydroxytetradecanoyl)-D-glucosamine => UDP-2,3-bis(3-hydroxytetradecanoyl)glucosamine. UDP-3-O-(3-hydroxytetradecanoyl)-D-glucosamine + (3R)-3-Hydroxytetradecanoyl-[acyl-carrier protein] <=> UDP-2,3-bis(3-hydroxytetradecanoyl)glucosamine + Acyl-carrier protein (R04550, EC 2.3.1.191). Catalysed by UDP-3-O-[3-hydroxymyristoyl] glucosamine N-acyltransferase: CSK29544_00089.
4. UDP-2,3-bis(3-hydroxytetradecanoyl)glucosamine => Lipid X. UDP-2,3-bis(3-hydroxytetradecanoyl)glucosamine + H2O <=> UMP + Lipid X (R04549, EC 3.6.1.54). Catalysed by UDP-2,3-diacylglucosamine hydrolase: CSK29544_04049.
5. UDP-2,3-bis(3-hydroxytetradecanoyl)glucosamine + Lipid X => Lipid A disaccharide. UDP-2,3-bis(3-hydroxytetradecanoyl)glucosamine + Lipid X <=> UDP + Lipid A disaccharide (R04606, EC 2.4.1.182). Catalysed by lipid-A-disaccharide synthase: CSK29544_00086.
6. Lipid A disaccharide => 2,3,2'3'-Tetrakis(3-hydroxytetradecanoyl)-D-glucosaminyl-1,6-beta-D-glucosamine 1,4'-bisphosphate. ATP + Lipid A disaccharide <=> ADP + 2,3,2'3'-Tetrakis(3-hydroxytetradecanoyl)-D-glucosaminyl-1,6-beta-D-glucosamine 1,4'-bisphosphate (R04657, EC 2.7.1.130). Catalysed by tetraacyldisaccharide 4'-kinase: CSK29544_03737.
7. 2,3,2'3'-Tetrakis(3-hydroxytetradecanoyl)-D-glucosaminyl-1,6-beta-D-glucosamine 1,4'-bisphosphate => 3-Deoxy-D-manno-octulosonyl-lipid IV(A). 2,3,2'3'-Tetrakis(3-hydroxytetradecanoyl)-D-glucosaminyl-1,6-beta-D-glucosamine 1,4'-bisphosphate + CMP-3-deoxy-D-manno-octulosonate <=> 3-Deoxy-D-manno-octulosonyl-lipid IV(A) + CMP (R04658, EC 2.4.99.12). Catalysed by 3-deoxy-D-manno-octulosonic-acid transferase: CSK29544_01024.
8. 3-Deoxy-D-manno-octulosonyl-lipid IV(A) => KDO2-lipid IVA. 3-Deoxy-D-manno-octulosonyl-lipid IV(A) + CMP-3-deoxy-D-manno-octulosonate <=> KDO2-lipid IVA + CMP (R05074, EC 2.4.99.13). Catalysed by 3-deoxy-D-manno-octulosonic-acid transferase: CSK29544_01024.
9. KDO2-lipid IVA => Lauroyl-KDO2-lipid IV(A). Dodecanoyl-[acyl-carrier protein] + KDO2-lipid IVA <=> Lauroyl-KDO2-lipid IV(A) + Acyl-carrier protein (R05146, EC 2.3.1.241). Catalysed by Kdo2-lipid IVA lauroyltransferase/acyltransferase: CSK29544_03641.
10. Lauroyl-KDO2-lipid IV(A) => KDO2-lipid A. Tetradecanoyl-[acp] + Lauroyl-KDO2-lipid IV(A) <=> KDO2-lipid A + Acyl-carrier protein (R05075, EC 2.3.1.243). Catalysed by lauroyl-Kdo2-lipid IVA myristoyltransferase: CSK29544_02695.

Further reactions
  1-Dephospho-KDO2-lipid A => 1-PEtN-KDO2-lipid A. Phosphatidylethanolamine + 1-Dephospho-KDO2-lipid A <=> Diacylglycerol + 1-PEtN-KDO2-lipid A (R12202, EC 2.7.8.43). Catalysed by lipid A ethanolaminephosphotransferase: CSK29544_03293.
  Lipid IIA => Lipid IIB. Palmitoylphosphatidylcholine + Lipid IIA <=> 2-Acyl-sn-glycero-3-phosphocholine + Lipid IIB (R12206, EC 2.3.1.251). Catalysed by lipid IVA palmitoyltransferase: CSK29544_03991.
  2,3,2'3'-Tetrakis(3-hydroxytetradecanoyl)-D-glucosaminyl-1,6-beta-D-glucosamine 1,4'-bisphosphate => Lipid IVB. Palmitoylphosphatidylcholine + 2,3,2'3'-Tetrakis(3-hydroxytetradecanoyl)-D-glucosaminyl-1,6-beta-D-glucosamine 1,4'-bisphosphate <=> 2-Acyl-sn-glycero-3-phosphocholine + Lipid IVB (R12187, EC 2.3.1.251). Catalysed by lipid IVA palmitoyltransferase: CSK29544_03991.
  Deacyl-lipid IVA => Deacyl-lipid IVB. Palmitoylphosphatidylcholine + Deacyl-lipid IVA <=> 2-Acyl-sn-glycero-3-phosphocholine + Deacyl-lipid IVB (R12200, EC 2.3.1.251). Catalysed by lipid IVA palmitoyltransferase: CSK29544_03991.
  KDO2-lipid IVA => (9Z)-Hexadec-9-enoyl-KDO2-lipid IV(A). Hexadecenoyl-[acyl-carrier protein] + KDO2-lipid IVA <=> (9Z)-Hexadec-9-enoyl-KDO2-lipid IV(A) + Acyl-carrier protein (R10906, EC 2.3.1.242). Catalysed by KDO2-lipid IV(A) palmitoleoyltransferase: CSK29544_04229.
  (9Z)-Hexadec-9-enoyl-KDO2-lipid IV(A) => Palmitoleoyl-myristoyl-KDO2-lipid A. Tetradecanoyl-[acp] + (9Z)-Hexadec-9-enoyl-KDO2-lipid IV(A) <=> Palmitoleoyl-myristoyl-KDO2-lipid A + Acyl-carrier protein (R12197, EC 2.3.1.243). Catalysed by lauroyl-Kdo2-lipid IVA myristoyltransferase: CSK29544_02695.
  KDO2-lipid A => KDO2-lipid A 1-diphosphate. di-trans,poly-cis-Undecaprenyl diphosphate + KDO2-lipid A <=> di-trans,poly-cis-Undecaprenyl phosphate + KDO2-lipid A 1-diphosphate (R11186, EC 2.7.4.29). Catalysed by Kdo2-lipid A phosphotransferase: CSK29544_02390.
  KDO2-lipid A => PEtN-KDO2-lipid A. Phosphatidylethanolamine + KDO2-lipid A <=> 1,2-Diacyl-sn-glycerol + PEtN-KDO2-lipid A (R11204, EC 2.7.8.42). Catalysed by KDO II ethanolaminephosphotransferase: CSK29544_01109.
  KDO2-lipid A => KDO2-lipid A 1-(2-aminoethyl diphosphate). Phosphatidylethanolamine + KDO2-lipid A <=> Diacylglycerol + KDO2-lipid A 1-(2-aminoethyl diphosphate) (R11555, EC 2.7.8.43). Catalysed by lipid A ethanolaminephosphotransferase: CSK29544_03293.
  KDO2-lipid A 1-(2-aminoethyl diphosphate) => KDO2-lipid A 1,4'-bis(2-aminoethyl diphosphate). Phosphatidylethanolamine + KDO2-lipid A 1-(2-aminoethyl diphosphate) <=> Diacylglycerol + KDO2-lipid A 1,4'-bis(2-aminoethyl diphosphate) (R11557, EC 2.7.8.43). Catalysed by lipid A ethanolaminephosphotransferase: CSK29544_03293.
  KDO2-lipid A => C16-KDO2-lipid A. Palmitoylphosphatidylcholine + KDO2-lipid A <=> 2-Acyl-sn-glycero-3-phosphocholine + C16-KDO2-lipid A (R12211, EC 2.3.1.251). Catalysed by lipid IVA palmitoyltransferase: CSK29544_03991.
  D-Arabinose 5-phosphate => 3-Deoxy-D-manno-octulosonate 8-phosphate. 3-Deoxy-D-manno-octulosonate 8-phosphate + Orthophosphate <=> Phosphoenolpyruvate + D-Arabinose 5-phosphate + H2O (R03254, EC 2.5.1.55). Catalysed by 2-dehydro-3-deoxyphosphooctonate aldolase (KDO 8-P synthase): CSK29544_02804.
  3-Deoxy-D-manno-octulosonate 8-phosphate => 3-Deoxy-D-manno-octulosonate. 3-Deoxy-D-manno-octulosonate 8-phosphate + H2O <=> 3-Deoxy-D-manno-octulosonate + Orthophosphate (R03350, EC 3.1.3.45). Catalysed by 3-deoxy-D-manno-octulosonate 8-phosphate phosphatase (KDO 8-P phosphatase): CSK29544_00567.
  3-Deoxy-D-manno-octulosonate => CMP-3-deoxy-D-manno-octulosonate. CTP + 3-Deoxy-D-manno-octulosonate <=> Diphosphate + CMP-3-deoxy-D-manno-octulosonate (R03351, EC 2.7.7.38). Catalysed by 3-deoxy-manno-octulosonate cytidylyltransferase (CMP-KDO synthetase): CSK29544_03734.
  Sedoheptulose 7-phosphate <=> D-glycero-beta-D-manno-Heptose 7-phosphate (R05645, EC 5.3.1.28). Catalysed by D-sedoheptulose 7-phosphate isomerase: CSK29544_00053.
  D-glycero-beta-D-manno-Heptose 7-phosphate => D-glycero-beta-D-manno-Heptose 1,7-bisphosphate. ATP + D-glycero-beta-D-manno-Heptose 7-phosphate <=> ADP + D-glycero-beta-D-manno-Heptose 1,7-bisphosphate (R05646, EC 2.7.1.167). Catalysed by D-beta-D-heptose 7-phosphate kinase / D-beta-D-heptose 1-phosphate adenosyltransferase: CSK29544_01628.
  D-glycero-beta-D-manno-Heptose 1,7-bisphosphate => D-glycero-beta-D-manno-Heptose 1-phosphate. D-glycero-beta-D-manno-Heptose 1,7-bisphosphate + H2O <=> D-glycero-beta-D-manno-Heptose 1-phosphate + Orthophosphate (R05647, EC 3.1.3.82). Catalysed by D-glycero-D-manno-heptose 1,7-bisphosphate phosphatase: CSK29544_00066.
  D-glycero-beta-D-manno-Heptose 1-phosphate => ADP-D-glycero-beta-D-manno-heptose. ATP + D-glycero-beta-D-manno-Heptose 1-phosphate <=> Diphosphate + ADP-D-glycero-beta-D-manno-heptose (R05644, EC 2.7.7.70). Catalysed by D-beta-D-heptose 7-phosphate kinase / D-beta-D-heptose 1-phosphate adenosyltransferase: CSK29544_01628.
  ADP-D-glycero-beta-D-manno-heptose <=> ADP-L-glycero-beta-D-manno-heptose (R05176, EC 5.1.3.20). Catalysed by ADP-L-glycero-D-manno-heptose 6-epimerase: CSK29544_01034.
  Sedoheptulose 7-phosphate <=> D-glycero-alpha-D-manno-Heptose 7-phosphate (R09769, EC 5.3.1.28). Catalysed by D-sedoheptulose 7-phosphate isomerase: CSK29544_00053.
  D-glycero-alpha-D-manno-Heptose 1,7-bisphosphate => D-glycero-alpha-D-manno-Heptose 1-phosphate. D-glycero-alpha-D-manno-Heptose 1,7-bisphosphate + H2O <=> D-glycero-alpha-D-manno-Heptose 1-phosphate + Orthophosphate (R09771, EC 3.1.3.83). Catalysed by D-glycero-D-manno-heptose 1,7-bisphosphate phosphatase: CSK29544_00066.
  Octadecanoyl-[acyl-carrier protein] + H. pylori KDO2-lipid IVA <=> Stearoyl-KDO2-lipid IVA + Acyl-carrier protein (R12193, EC 2.3.1.-). Catalysed by Kdo2-lipid IVA lauroyltransferase/acyltransferase: CSK29544_03641.
  D-Arabinose 5-phosphate <=> D-Ribulose 5-phosphate (R01530, EC 5.3.1.13). Catalysed by arabinose-5-phosphate isomerase: CSK29544_00566.
  3-Deoxy-D-manno-octulosonyl-lipid IV(A) + CMP-3-deoxy-D-manno-octulosonate <=> Di[3-deoxy-D-manno-octulosonyl]-lipid IV(A) + CMP (R06285, EC 2.4.99.13). Catalysed by 3-deoxy-D-manno-octulosonic-acid transferase: CSK29544_01024.

Other genes on the map
  CSK29544_01032: lipopolysaccharide heptosyltransferase I [K02841; EC 2.4.99.23]
  CSK29544_01033: ADP-heptose:LPS heptosyl transferase II [K02843; EC 2.4.99.24]
  CSK29544_01031: heptosyltransferase III [K02849; EC 2.4.99.25]
  CSK29544_01027: glycosyl transferase [K19354; EC 2.4.1.-]
  CSK29544_01030: UDP-glucose:(heptosyl) LPS alpha1,3-glucosyltransferase WaaG [K02844; EC 2.4.1.-]

Modules complete in this genome
  KDO2-lipid A biosynthesis, Raetz pathway, LpxL-LpxM type (M00060)
